Nucleotide sugar metabolism in Streptococcus agalactiae GB00174
Subsystem of AGORA2 Streptococcus agalactiae GB00174, a genome-scale metabolic model of Streptococcus agalactiae GB00174, version 2.01. It holds 4 reactions and 9 genes.

1. CDP-3,6-dideoxy-D-glucose 2-epimerase (DDOGE)
   CDP-3,6-dideoxy-D-glucose <-> CDP-3,6-dideoxy-D-mannose  (cytosol)
   Genes: WP_000717643.1 or SAG0313_RS119280

2. Glucose-1-Phosphate Thymidylyltransferase (G1PTT), EC 2.7.7.24
   dTTP + D-Glucose 1-phosphate + H+ -> dTDP-glucose(2-) + Diphosphate  (cytosol)
   Genes: SAG0313_RS0110740 or WP_000676114.1

3. DTDPglucose 4, 6-Dehydratase (TDPGDH), EC 4.2.1.46
   dTDP-glucose(2-) -> dTDP-4-dehydro-6-deoxy-alpha-D-glucose(2-) + H2O  (cytosol)
   Genes: SAG0313_RS114700 or WP_000134282.1 or SAG0313_RS117035

4. ATP:D-ribose-5-phosphate 1-phosphotransferase (R5PPT)
   ATP + alpha-D-Ribose 5-phosphate <-> ADP + H+ + D-Ribose 1,5-bisphosphate  (cytosol)
   Genes: SAG0313_RS120725 or QOR44_RS05390 [WP_000068109.1]